A KEGG organism pathway
Organism: Mycobacterium avium subsp. paratuberculosis K-10 (Prokaryotes > Bacteria > Actinomycetota > Mycobacterium)
The steps and any description are KEGG's general ones. This genome's genes are matched to them by orthology.

Reaction sequence 1:
Step 1: L-Aspartate => Iminoaspartate. L-Aspartate + Oxygen <=> Iminoaspartate + Hydrogen peroxide (R00481, EC 1.4.3.16). Catalysed by L-aspartate oxidase: nadB (MAP_1290).
Step 2: Iminoaspartate => Quinolinate. Quinolinate + 2 H2O + Orthophosphate <=> Iminoaspartate + Glycerone phosphate (R04292, EC 2.5.1.72). Catalysed by quinolinate synthase: nadA (MAP_1289).
Step 3: Quinolinate => Nicotinate D-ribonucleotide. Nicotinate D-ribonucleotide + Diphosphate + CO2 <=> Quinolinate + 5-Phospho-alpha-D-ribose 1-diphosphate (R03348, EC 2.4.2.19). Catalysed by nicotinate-nucleotide pyrophosphorylase (carboxylating): nadC (MAP_1291).
Step 4: Nicotinate D-ribonucleotide <=> Deamino-NAD+. ATP + Nicotinate D-ribonucleotide <=> Diphosphate + Deamino-NAD+ (R03005, EC 2.7.7.18). Catalysed by nicotinate-nucleotide adenylyltransferase: MAP_2244c.
Step 5: Deamino-NAD+ => NAD+. ATP + Deamino-NAD+ + L-Glutamine + H2O <=> AMP + Diphosphate + NAD+ + L-Glutamate (R00257, EC 6.3.5.1). Catalysed by NAD+ synthase (glutamine-hydrolysing): MAP_2258c.

Further reactions:
- Succinate semialdehyde => Succinate. Succinate semialdehyde + NAD+ + H2O <=> Succinate + NADH + H+ (R00713, EC 1.2.1.16). Catalysed by succinate-semialdehyde dehydrogenase / glutarate-semialdehyde dehydrogenase: gabD2 (MAP_3673c).
- Succinate semialdehyde => Succinate. Succinate semialdehyde + NADP+ + H2O <=> Succinate + NADPH + H+ (R00714, EC 1.2.1.16, 1.2.1.79). Catalysed by succinate-semialdehyde dehydrogenase / glutarate-semialdehyde dehydrogenase: gabD2.
- Nicotinate D-ribonucleotide <=> Nicotinate. Nicotinate D-ribonucleotide + Diphosphate + ADP + Orthophosphate <=> Nicotinate + 5-Phospho-alpha-D-ribose 1-diphosphate + ATP + H2O + H+ (R01724, EC 6.3.4.21). Catalysed by nicotinate phosphoribosyltransferase: MAP_2430.
- Nicotinate D-ribonucleoside <=> Nicotinate. Nicotinate D-ribonucleoside + Orthophosphate <=> Nicotinate + alpha-D-Ribose 1-phosphate + H+ (R02295, EC 2.4.2.1). Catalysed by purine-nucleoside phosphorylase: deoD (MAP_3429).
- Deamino-NAD+ => Nicotinate D-ribonucleotide. Deamino-NAD+ + H2O <=> AMP + Nicotinate D-ribonucleotide (R03004, EC 3.6.1.22, 3.6.1.9). Catalysed by NAD+ diphosphatase: MAP_3299c; nucleoside triphosphate diphosphatase: MAP_0988.
- Nicotinamide => Nicotinate. Nicotinamide + H2O <=> Nicotinate + Ammonia (R01268, EC 3.5.1.19). Catalysed by nicotinamidase/pyrazinamidase: pncA (MAP_1774c).
- NAD+ => Nicotinamide D-ribonucleotide. NAD+ + H2O <=> AMP + Nicotinamide D-ribonucleotide (R00103, EC 3.6.1.22, 3.6.1.9). Catalysed by NAD+ diphosphatase: MAP_3299c; nucleoside triphosphate diphosphatase: MAP_0988.
- Nicotinamide D-ribonucleotide <=> NAD+. ATP + Nicotinamide D-ribonucleotide <=> Diphosphate + NAD+ (R00137, EC 2.7.7.18). Catalysed by nicotinate-nucleotide adenylyltransferase: MAP_2244c.
- NAD+ => NADP+. ATP + NAD+ <=> ADP + NADP+ (R00104, EC 2.7.1.23). Catalysed by NAD+ kinase: MAP_1402.
- NAD+ <=> NADP+. NADPH + NAD+ <=> NADP+ + NADH (R00112, EC 1.6.1.1). Catalysed by NAD(P) transhydrogenase: MAP_2829.
- NAD+ => Nicotinamide. NAD+ + Histone N6-acetyl-L-lysine + H2O <=> Nicotinamide + Histone-L-lysine + O-Acetyl-ADP-ribose + H+ (R10633, EC 2.3.1.286). Catalysed by NAD-dependent protein deacetylase/lipoamidase: MAP_2633.
- NAD+ => Nicotinamide. NAD+ + Protein N6-acetyl-L-lysine + H2O <=> Nicotinamide + Protein lysine + O-Acetyl-ADP-ribose + H+ (R10634, EC 2.3.1.286). Catalysed by NAD-dependent protein deacetylase/lipoamidase: MAP_2633.
- NAD+ <=> NADP+. NADPH + NAD+ + H+ <=> NADP+ + NADH + H+ (R13176, EC 7.1.1.1). Catalysed by proton-translocating NAD(P)+ transhydrogenase subunit alpha: pntAA (MAP_3572), pntAB (MAP_3573); proton-translocating NAD(P)+ transhydrogenase subunit beta: pntB (MAP_3574).
- Nicotinamide-beta-riboside <=> Nicotinamide. Nicotinamide-beta-riboside + Orthophosphate <=> Nicotinamide + alpha-D-Ribose 1-phosphate (R02294, EC 2.4.2.1). Catalysed by purine-nucleoside phosphorylase: deoD.

This pathway is Nicotinate and nicotinamide metabolism - Mycobacterium avium subsp. paratuberculosis K-10.
KEGG pathway mpa00760
Class: Metabolism > Metabolism of cofactors and vitamins

Modules complete in this genome:
- NAD biosynthesis, aspartate => quinolinate => NAD (M00115)
